4 hydroxyphenylacetate catabolism in Clostridium ventriculi 2789STDY5834858
Subsystem of EMBL GEMs Clostridium ventriculi 2789STDY5834858, a genome-scale metabolic model of Clostridium ventriculi 2789STDY5834858. It holds 6 reactions and 1 gene.
The model file names no subsystems; reactions are grouped by the subsystem or pathway that their identifiers have in BiGG, VMH, KEGG or MetaCyc, so a group may be only a fragment of its pathway.

- FADH2 + O2 + 4-Hydroxyphenylacetate => FAD + H2O + 3-4-Dihydroxyphenylacetate in the cytosol. 4 hydroxyphenylacetate 3 monooxygenase FADH2 (EC 1.14.14.9), no gene assigned.
- O2 + 3-4-Dihydroxyphenylacetate => H+ + 2-Hydroxy-5-carboxymethylmuconate-Semialdehyde in the cytosol. 3 4 dihydroxyphenylacetate 2 3 dioxygenase (EC 1.13.11.15), no gene assigned.
- H2O + NAD+ + 2-Hydroxy-5-carboxymethylmuconate-Semialdehyde => 2 H+ + NADH + 5-Carboxymethyl-2-hydroxymuconate in the cytosol. 4 carboxy 2 hydroxymuconate 6 semialdehyde dehydrogenase (EC 1.2.1.60), no gene assigned.
- H+ + 5-Carboxy-2-oxohept-3-enedioate => CO2 + 2-Hydroxyhepta-2-4-dienedioate in the cytosol. 5 carboxy 2 oxohept 3 enedioate decarboxylation, encoded by WP_055259457.1.
- H2O + 2-Hydroxyhepta-2-4-dienedioate => 4-Hydroxy-2-ketopimelate in the cytosol. 2hh24dd hydratase, no gene assigned.
- 4-Hydroxy-2-ketopimelate => Pyruvate + Succinic semialdehyde in the cytosol. 4h2kpi Lyase (EC 4.1.2.52), no gene assigned.